One subsystem of Path2Models BMID000000142641, a genome-scale metabolic model of Bifidobacterium longum subsp. infantis (strain ATCC 15697 / DSM 20088 / JCM 1222 / NCTC 11817 / S12): 1 reaction and 1 gene.
The model assigns no subsystems; reactions are grouped by the KEGG pathway of their KEGG reaction, so a group may be only a fragment of its pathway. Arrows are two-way because the pipeline did not curate directions.

reaction | equation | compartment | EC | gene rule | PMID
(1S,2R)-1-C-(indol-3-yl)glycerol 3-phosphate D-glyceraldehyde-3-phosphate-lyase | indole + D-glyceraldehyde 3-phosphate <-> (1S,2R)-1-C-(indol-3-yl)glycerol 3-phosphate(2-) | intracellular | 4.1.2.8, 4.2.1.20 | BLIJ_1414 | -

Subsystem: Benzoxazinoid biosynthesis